Pathway: Pyruvate metabolism - Burkholderia mallei SAVP1
KEGG pathway bmv00620
Organism: Burkholderia mallei SAVP1 (Prokaryotes > Bacteria > Betaproteobacteria > Burkholderia)
Genes are placed on KEGG's reference pathway by orthology. The organism may not use every step.
Class: Metabolism > Carbohydrate metabolism

## Pyruvate oxidation, pyruvate => acetyl-CoA (module M00307, complete in this genome)
(1) Pyruvate + Thiamin diphosphate => 2-(alpha-Hydroxyethyl)thiamine diphosphate. Pyruvate + Thiamin diphosphate <=> 2-(alpha-Hydroxyethyl)thiamine diphosphate + CO2 (R00014, EC 1.2.4.1). Catalysed by pyruvate dehydrogenase E1 component: BMASAVP1_1634, aceE (BMASAVP1_A2230).
(2) 2-(alpha-Hydroxyethyl)thiamine diphosphate + Enzyme N6-(lipoyl)lysine <=> [Dihydrolipoyllysine-residue acetyltransferase] S-acetyldihydrolipoyllysine + Thiamin diphosphate (R03270, EC 1.2.4.1). Catalysed by pyruvate dehydrogenase E1 component: BMASAVP1_1634, aceE.
(3) [Dihydrolipoyllysine-residue acetyltransferase] S-acetyldihydrolipoyllysine <=> Acetyl-CoA + Enzyme N6-(dihydrolipoyl)lysine. Acetyl-CoA + Enzyme N6-(dihydrolipoyl)lysine <=> CoA + [Dihydrolipoyllysine-residue acetyltransferase] S-acetyldihydrolipoyllysine (R02569, EC 2.3.1.12). Catalysed by pyruvate dehydrogenase E2 component (dihydrolipoyllysine-residue acetyltransferase): aceF (BMASAVP1_A2229).
- Alternative to steps 1-3: Pyruvate => Acetyl-CoA. Pyruvate + CoA + NAD+ <=> Acetyl-CoA + CO2 + NADH + H+ (R00209, EC 1.2.1.104). Catalysed by pyruvate dehydrogenase E1 component: BMASAVP1_1634, aceE; dihydrolipoyl dehydrogenase: lpdA (BMASAVP1_A2228), BMASAVP1_1033, BMASAVP1_A1496; pyruvate dehydrogenase E2 component (dihydrolipoyllysine-residue acetyltransferase): aceF.
(4) Enzyme N6-(dihydrolipoyl)lysine <=> Enzyme N6-(lipoyl)lysine. Enzyme N6-(dihydrolipoyl)lysine + NAD+ <=> Enzyme N6-(lipoyl)lysine + NADH + H+ (R07618, EC 1.8.1.4). Catalysed by dihydrolipoyl dehydrogenase: lpdA, BMASAVP1_1033, BMASAVP1_A1496.

## Phosphate acetyltransferase-acetate kinase pathway, acetyl-CoA => acetate (module M00579, complete in this genome)
(1) Acetyl-CoA <=> Acetyl phosphate. Acetyl-CoA + Orthophosphate <=> CoA + Acetyl phosphate (R00230, EC 2.3.1.8). Catalysed by phosphate acetyltransferase: BMASAVP1_1286.
(2) Acetyl phosphate <=> Acetate. ATP + Acetate <=> ADP + Acetyl phosphate (R00315, EC 2.7.2.1). Catalysed by acetate kinase: ackA (BMASAVP1_1285).

## CAM (Crassulacean acid metabolism), dark (module M00168, complete in this genome)
(1) Phosphoenolpyruvate + CO2 => Oxaloacetate. Orthophosphate + Oxaloacetate <=> H2O + Phosphoenolpyruvate + CO2 (R00345, EC 4.1.1.31). Catalysed by phosphoenolpyruvate carboxylase: ppc (BMASAVP1_A2286).
(2) Oxaloacetate <=> (S)-Malate. (S)-Malate + NAD+ <=> Oxaloacetate + NADH + H+ (R00342, EC 1.1.1.37). Catalysed by malate dehydrogenase: mdh (BMASAVP1_1619).

## Further reactions
- (S)-Malate <=> Pyruvate + CO2. (S)-Malate + NADP+ <=> Pyruvate + CO2 + NADPH + H+ (R00216, EC 1.1.1.40). Catalysed by malate dehydrogenase (oxaloacetate-decarboxylating)(NADP+): maeB-2 (BMASAVP1_A3123), BMASAVP1_A3533, maeB1 (BMASAVP1_A0396).
- Pyruvate <=> Phosphoenolpyruvate. ATP + Pyruvate + H2O <=> AMP + Phosphoenolpyruvate + Orthophosphate (R00199, EC 2.7.9.2). Catalysed by pyruvate, water dikinase: ppsA (BMASAVP1_A2035).
- Phosphoenolpyruvate => Pyruvate. ATP + Pyruvate <=> ADP + Phosphoenolpyruvate (R00200, EC 2.7.1.40). Catalysed by pyruvate kinase: pyk (BMASAVP1_A0593).
- Acetyl phosphate => Acetate. Acetyl phosphate + H2O <=> Acetate + Orthophosphate (R00317, EC 3.6.1.7). Catalysed by acylphosphatase: acyP (BMASAVP1_0974).
- Acetate <=> Acetyl adenylate. ATP + Acetate <=> Diphosphate + Acetyl adenylate (R00316, EC 6.2.1.1). Catalysed by acetyl-CoA synthetase: acsA-1 (BMASAVP1_0788), acsA-2 (BMASAVP1_A1317).
- Acetyl adenylate <=> Acetyl-CoA. Acetyl adenylate + CoA <=> AMP + Acetyl-CoA (R00236, EC 6.2.1.1). Catalysed by acetyl-CoA synthetase: acsA-1, acsA-2.
- Acetyl-CoA => Acetoacetyl-CoA. 2 Acetyl-CoA <=> CoA + Acetoacetyl-CoA (R00238, EC 2.3.1.16, 2.3.1.9). Catalysed by acetyl-CoA C-acetyltransferase: bktB (BMASAVP1_A1805), fadA (BMASAVP1_A3085), phbA (BMASAVP1_A1810), BMASAVP1_A1926, BMASAVP1_A3484.
- Acetyl-CoA => (S)-Malate. (S)-Malate + CoA <=> Acetyl-CoA + H2O + Glyoxylate (R00472, EC 2.3.3.9). Catalysed by malate synthase: aceB (BMASAVP1_A2092).
- Pyruvate => Acetate. Pyruvate + Ubiquinone + H2O <=> Acetate + Ubiquinol + CO2 (R03145, EC 1.2.5.1). Catalysed by pyruvate dehydrogenase (quinone): poxB (BMASAVP1_1728).
- Acetate <=> Acetyl-CoA. Succinyl-CoA + Acetate <=> Acetyl-CoA + Succinate (R10343, EC 2.8.3.18). Catalysed by succinyl-CoA:acetate CoA-transferase: BMASAVP1_0753.
- Acetyl-CoA => Malonyl-CoA. ATP + Acetyl-CoA + HCO3- <=> ADP + Orthophosphate + Malonyl-CoA (R00742, EC 6.4.1.2). Catalysed by acetyl-CoA carboxylase, biotin carboxylase subunit: accC (BMASAVP1_A0423), BMASAVP1_0895; acetyl-CoA carboxylase carboxyl transferase subunit alpha: accA (BMASAVP1_A2157); acetyl-CoA carboxylase carboxyl transferase subunit beta: accD (BMASAVP1_1652); acetyl-CoA carboxylase biotin carboxyl carrier protein: accB (BMASAVP1_A0422), BMASAVP1_0894.
- Acetyl-CoA => alpha-Isopropylmalate. alpha-Isopropylmalate + CoA <=> Acetyl-CoA + 3-Methyl-2-oxobutanoic acid + H2O (R01213, EC 2.3.3.13). Catalysed by 2-isopropylmalate synthase: leuA-2 (BMASAVP1_A1118), leuA-1 (BMASAVP1_A0104).
- (R)-Lactate => Pyruvate. (R)-Lactate + 2 Ferricytochrome c <=> Pyruvate + 2 Ferrocytochrome c + 2 H+ (R00197, EC 1.1.2.4). Catalysed by D-lactate dehydrogenase (cytochrome): BMASAVP1_A0332, BMASAVP1_0419.
- (R)-Lactate <=> Pyruvate. (R)-Lactate + NAD+ <=> Pyruvate + NADH + H+ (R00704, EC 1.1.1.28). Catalysed by D-lactate dehydrogenase: ldhA (BMASAVP1_A0863).
- Phosphoenolpyruvate => Pyruvate. Nucleoside triphosphate + Pyruvate <=> NDP + Phosphoenolpyruvate (R02320, EC 2.7.1.40). Catalysed by pyruvate kinase: pyk.
- Oxaloacetate <=> Phosphoenolpyruvate. GTP + Oxaloacetate <=> GDP + Phosphoenolpyruvate + CO2 (R00431, EC 4.1.1.32). Catalysed by phosphoenolpyruvate carboxykinase (GTP): pckG (BMASAVP1_A1250).
- Oxaloacetate <=> Phosphoenolpyruvate. ITP + Oxaloacetate <=> IDP + Phosphoenolpyruvate + CO2 (R00726, EC 4.1.1.32). Catalysed by phosphoenolpyruvate carboxykinase (GTP): pckG.
- (S)-Malate <=> Fumarate. (S)-Malate <=> Fumarate + H2O (R01082, EC 4.2.1.2). Catalysed by fumarate hydratase, class I: BMASAVP1_0793; fumarate hydratase, class II: fumC (BMASAVP1_A2515).
- (S)-Lactate => Pyruvate. (S)-Lactate + 2 Ferricytochrome c <=> Pyruvate + 2 Ferrocytochrome c + 2 H+ (R00196, EC 1.1.2.3). Catalysed by L-lactate dehydrogenase (cytochrome): lldD (BMASAVP1_1563).
- Ethanol <=> Acetaldehyde. Ethanol + NADP+ <=> Acetaldehyde + NADPH + H+ (R00746, EC 1.1.1.2). Catalysed by alcohol dehydrogenase (NADP+): BMASAVP1_A2898.
- Acetaldehyde <=> Acetate. Acetaldehyde + NAD+ + H2O <=> Acetate + NADH + H+ (R00710, EC 1.2.1.3). Catalysed by aldehyde dehydrogenase (NAD+): BMASAVP1_A2278, aldA (BMASAVP1_A1793).
- Acetaldehyde <=> Acetate. Acetaldehyde + NADP+ + H2O <=> Acetate + NADPH + H+ (R00711, EC 1.2.1.-). Catalysed by aldehyde dehydrogenase: BMASAVP1_A3320.
- Ethanol <=> Acetaldehyde. Ethanol + NAD+ <=> Acetaldehyde + NADH + H+ (R00754, EC 1.1.1.1). Catalysed by S-(hydroxymethyl)glutathione dehydrogenase / alcohol dehydrogenase: BMASAVP1_A0622; alcohol dehydrogenase, propanol-preferring: BMASAVP1_1300, BMASAVP1_1333.
- (R)-S-Lactoylglutathione => (R)-Lactate. (R)-S-Lactoylglutathione + H2O <=> Glutathione + (R)-Lactate (R01736, EC 3.1.2.6). Catalysed by hydroxyacylglutathione hydrolase: gloB (BMASAVP1_A1275), BMASAVP1_A3400.
- (R)-S-Lactoylglutathione <=> Methylglyoxal. (R)-S-Lactoylglutathione <=> Glutathione + Methylglyoxal (R02530, EC 4.4.1.5). Catalysed by lactoylglutathione lyase: gloA (BMASAVP1_A2732).

## Other genes on the map
- BMASAVP1_A2498: glyoxylate reductase [K00090; EC 1.1.1.79, 1.1.1.81, 1.1.1.215]

## Modules complete in this genome
- Phosphate acetyltransferase-acetate kinase pathway, acetyl-CoA => acetate (M00579)
- CAM (Crassulacean acid metabolism), dark (M00168)
- Pyruvate oxidation, pyruvate => acetyl-CoA (M00307)
